One subsystem of AGORA2 Escherichia coli O157 H str H 2687, a genome-scale metabolic model of Escherichia coli O157 H str H 2687, version 2.01: 13 reactions and 11 genes.

1. adenylsuccinate lyase, EC 4.3.2.2
   N6-(1,2-Dicarboxyethyl)-AMP ⇌ AMP + Fumarate  (cytosol)
   Genes: ECO2687_RS02385

2. adenylosuccinate lyase, EC 4.3.2.2
   (S)-2-[5-Amino-1-(5-phospho-D-ribosyl)imidazole-4-carboxamido]succinate ⇌ 5-Amino-1-(5-Phospho-D-ribosyl)imidazole-4-carboxamide + Fumarate  (cytosol)
   Genes: ECO2687_RS02385

3. Phosphoribosylaminoimidazolecarboxamide Formyltransferase, EC 2.1.2.3
   10-Formyltetrahydrofolate + 5-Amino-1-(5-Phospho-D-ribosyl)imidazole-4-carboxamide ⇌ 5-Formamido-1-(5-phospho-D-ribosyl)imidazole-4-carboxamide + 5,6,7,8-Tetrahydrofolate  (cytosol)
   Genes: 926028.3.2945_12.peg

4. IMP Cyclohydrolase, EC 2.1.2.3, 3.5.4.10
   H2O + IMP ⇌ 5-Formamido-1-(5-phospho-D-ribosyl)imidazole-4-carboxamide  (cytosol)
   Genes: 926028.3.2945_12.peg

5. Glutamine Phosphoribosyldiphosphate Amidotransferase, EC 2.4.2.14
   L-glutamine + H2O + 5-Phospho-alpha-D-ribose 1-diphosphate → L-glutamate + Diphosphate + 5-Phospho-beta-D-ribosylamine  (cytosol)
   Genes: 926028.3.1084.peg

6. phosphoribosylglycinamide synthetase, EC 6.3.4.13
   ATP + Glycine + 5-Phospho-beta-D-ribosylamine → ADP + N1-(5-Phospho-D-ribosyl)glycinamide + H+ + phosphate  (cytosol)
   Genes: 926028.3.2944.peg

7. phosphoribosylglycinamide formyltransferase, irreversible, EC 2.1.2.2
   10-Formyltetrahydrofolate + N1-(5-Phospho-D-ribosyl)glycinamide → N2-Formyl-N1-(5-phospho-D-ribosyl)glycinamide + H+ + 5,6,7,8-Tetrahydrofolate  (cytosol)
   Genes: 926028.3.1260_3.peg

8. Phosphoribosylformylglycinamidine Synthase, EC 6.3.5.3
   ATP + N2-Formyl-N1-(5-phospho-D-ribosyl)glycinamide + L-glutamine + H2O → ADP + 2-(Formamido)-N1-(5-phospho-D-ribosyl)acetamidine + L-glutamate + H+ + phosphate  (cytosol)
   Genes: 926028.3.1325_5_6.peg or 926028.3.1325_5_6.peg

9. phosphoribosylaminoimidazole synthase, EC 6.3.3.1
   ATP + 2-(Formamido)-N1-(5-phospho-D-ribosyl)acetamidine → ADP + 5-amino-1-(5-phospho-D-ribosyl)imidazole + 2 H+ + phosphate  (cytosol)
   Genes: 926028.3.1259_8.peg

10. Phosphoribosylaminoimidazole carboxylase, EC 4.1.1.21
   5-amino-1-(5-phospho-D-ribosyl)imidazole + ATP + Bicarbonate → 5-amino-1-(5-phospho-D-ribosyl)imidazole-4-carboxylate + ADP + H+ + phosphate  (cytosol)
   Genes: 926028.3.3682_9.peg

11. phosphoribosylaminoimidazolesuccinocarboxamide synthase, EC 6.3.2.6
   5-amino-1-(5-phospho-D-ribosyl)imidazole-4-carboxylate + L-aspartate + ATP → (S)-2-[5-Amino-1-(5-phospho-D-ribosyl)imidazole-4-carboxamido]succinate + ADP + H+ + phosphate  (cytosol)
   Genes: 926028.3.1234_10.peg

12. GAR transformylase-T, EC 2.1.2.-
   ATP + Formate + N1-(5-Phospho-D-ribosyl)glycinamide → ADP + N2-Formyl-N1-(5-phospho-D-ribosyl)glycinamide + H+ + phosphate  (cytosol)
   Genes: ECO2687_RS20875

13. Insosine Kinase, EC 2.7.1.73
   ATP + Inosine → ADP + H+ + IMP  (cytosol)
   Genes: ECO2687_RS06470

Genes: ECO2687_RS02385, 926028.3.2945_12.peg, 926028.3.3682_9.peg, 926028.3.1260_3.peg, ECO2687_RS20875, 926028.3.1084.peg, ECO2687_RS06470, 926028.3.2944.peg, 926028.3.1259_8.peg, 926028.3.1234_10.peg, 926028.3.1325_5_6.peg

Subsystem: Purine synthesis